blankName (bioengtaltech/eciYali5-GEM): Transport, vacuole
Organism: Yarrowia lipolytica CLIB122
24 reactions and 3 genes.

1. glutathione transport
   glutathione [cytoplasm] → glutathione [vacuole] Closed in the default model.

2. glycogen vacuolar 'transport' via autophagy
   glycogen [cytoplasm] → glycogen [vacuole] Closed in the default model.

3. glucose transport, vacuolar
   D-glucose [cytoplasm] → D-glucose [vacuole] Closed in the default model.

4. phosphate transport
   phosphate [cytoplasm] → phosphate [vacuole] Closed in the default model.

5. trehalose vacuolar transport
   trehalose [cytoplasm] → trehalose [vacuole] Closed in the default model.

6. water diffusion
   H2O [cytoplasm] → H2O [vacuole] Closed in the default model.

7. L-asparagine transport
   H+_p+1 [vacuole] + L-asparagine [cytoplasm] → H+_p+1 [cytoplasm] + L-asparagine [vacuole] Closed in the default model.

8. H+ diffusion
   H+_p+1 [cytoplasm] → H+_p+1 [vacuole] Closed in the default model.

9. L-aspartate transport
   H+_p+1 [vacuole] + L-asparagine [vacuole] → H+_p+1 [cytoplasm] + L-asparagine [cytoplasm] Closed in the default model.

10. L-aspartate transport
   H+_p+1 [vacuole] + L-aspartate [vacuole] → H+_p+1 [cytoplasm] + L-aspartate [cytoplasm] Closed in the default model.

11. L-glutamate transport
   H+_p+1 [vacuole] + L-glutamate [vacuole] → H+_p+1 [cytoplasm] + L-glutamate [cytoplasm] Closed in the default model.

12. L-glutamine transport
   H+_p+1 [vacuole] + L-glutamine [cytoplasm] → H+_p+1 [cytoplasm] + L-glutamine [vacuole] Closed in the default model.

13. L-glutamine transport
   H+_p+1 [vacuole] + L-glutamine [vacuole] → H+_p+1 [cytoplasm] + L-glutamine [cytoplasm] Closed in the default model.

14. L-isoleucine transport
   H+_p+1 [vacuole] + L-isoleucine [cytoplasm] → H+_p+1 [cytoplasm] + L-isoleucine [vacuole]

15. L-isoleucine transport
   H+_p+1 [vacuole] + L-isoleucine [vacuole] → H+_p+1 [cytoplasm] + L-isoleucine [cytoplasm] Closed in the default model.

16. L-leucine transport, vacuoluar
   H+_p+1 [vacuole] + L-leucine [cytoplasm] → H+_p+1 [cytoplasm] + L-leucine [vacuole] Closed in the default model.

17. L-leucine transport, vacuoluar
   H+_p+1 [vacuole] + L-leucine [vacuole] → H+_p+1 [cytoplasm] + L-leucine [cytoplasm] Closed in the default model.

18. L-tyrosine transport
   H+_p+1 [vacuole] + L-tyrosine [cytoplasm] → H+_p+1 [cytoplasm] + L-tyrosine [vacuole] Closed in the default model.

19. L-tyrosine transport
   H+_p+1 [vacuole] + L-tyrosine [vacuole] → H+_p+1 [cytoplasm] + L-tyrosine [cytoplasm] Closed in the default model.

20. putrescine transport
   H+_p+1 [vacuole] + putrescine [cytoplasm] → H+_p+1 [cytoplasm] + putrescine [vacuole] Closed in the default model.

21. spermidine transport
   H+_p+1 [vacuole] + spermidine [cytoplasm] → H+_p+1 [cytoplasm] + spermidine [vacuole] Closed in the default model.

22. spermine transport
   H+_p+1 [vacuole] + spermine [cytoplasm] + 54.5189 prot_Q6CDU4 [cytoplasm] → H+_p+1 [cytoplasm] + spermine [vacuole]
   Genes: YALI0B21142g Closed in the default model.

23. spermine transport
   H+_p+1 [vacuole] + spermine [cytoplasm] + 2.72322 prot_Q6CGW3 [cytoplasm] → H+_p+1 [cytoplasm] + spermine [vacuole]
   Genes: YALI0A15576g Closed in the default model.

24. spermine transport
   H+_p+1 [vacuole] + spermine [cytoplasm] + 32.0132 prot_Q6C2K7 [cytoplasm] → H+_p+1 [cytoplasm] + spermine [vacuole]
   Genes: YALI0F07062g Closed in the default model.